One subsystem of SRR9220803.asm1 (Gibbons-Lab/2021_microbiome_course_data), a genome-scale metabolic model of an organism or community that the file does not name: 12 reactions and 4 genes.
The model file names no subsystems; reactions are grouped by the subsystem or pathway that their identifiers have in BiGG, VMH, KEGG or MetaCyc, so a group may be only a fragment of its pathway.

reaction | equation | compartment | EC | gene rule | PMID
Acetyl-CoA C-acyltransferase (hexanoyl-CoA) (r) | Acetyl-CoA + Hexanoyl-CoA (n-C6:0CoA) <=> 3-Oxooctanoyl-CoA + CoA | cytosol | 2.3.1.9 | - | -
Acetyl-CoA carboxylase | Acetyl-CoA + ATP + Bicarbonate => ADP + H+ + Malonyl CoA + Phosphate | cytosol | 6.4.1.2 | k141_27_93 or k141_27_94 or (k141_27_93 and k141_27_94) | -
Malonyl-CoA-ACP transacylase | Acyl carrier protein + Malonyl CoA <=> CoA + Malonyl-[acyl-carrier protein] | cytosol | 2.3.1.-, 2.3.1.0, 2.3.1.39, 2.3.1.85, 2.3.1.86 | k141_27_95 | -
Acyl-CoA dehydrogenase (decanoyl-CoA) | Decanoyl-CoA (n-C10:0CoA) + FAD <=> Trans-Dec-2-enoyl-CoA + FADH2 | cytosol | 1.3.99.3 | - | -
Acyl-CoA dehydrogenase (tetradecanoyl-CoA) | FAD + Tetradecanoyl-CoA (n-C14:0CoA) <=> FADH2 + Trans-Tetradec-2-enoyl-CoA | cytosol | 1.3.3.6, 1.3.8.7, 1.3.8.8, 1.3.8.9, 1.3.99.-, 1.3.99.3 | - | -
3-cis-2-trans-enoyl-CoA isomerase | Tetradecenoyl-CoA (n-C14:1CoA) <=> Trans-Tetradec-2-enoyl-CoA | cytosol | 5.3.3.8 | - | -
Acyl-CoA dehydrogenase (hexadecanoyl-CoA) | FAD + Palmitoyl-CoA (n-C16:0CoA) <=> FADH2 + Trans-Hexadec-2-enoyl-CoA | cytosol | 1.3.3.6, 1.3.8.7, 1.3.8.8, 1.3.8.9, 1.3.99.-, 1.3.99.3 | - | -
3-cis-2-trans-enoyl-CoA isomerase | Hexadecenoyl-CoA (n-C16:1CoA) <=> Trans-Hexadec-2-enoyl-CoA | cytosol | 5.3.3.8 | - | -
Acetyl-CoA:oxalate CoA-transferase | Acetyl-CoA + Oxalate <=> Acetate + Oxalyl-CoA | cytosol | - | k141_10_54 | -
Acetyl-CoA C-acyltransferase (3-oxovaleryl-CoA) | Acetyl-CoA + Propanoyl-CoA <=> 3-Ocopentanoyl-CoA + CoA | cytosol | - | - | -
3-hydroxyacyl-CoA dehydrogenase (3-hydroxyacyl-CoA dehydrogenase (3-oxovaleryl-CoA)) | 3-Ocopentanoyl-CoA + H+ + NADH <=> 3-Hydroxypentoyl-CoA + NAD+ | cytosol | - | - | -
3-hydroxyacyl-CoA dehydratase (3-hydroxypentanoyl-CoA) | 3-Hydroxypentoyl-CoA <=> H2O + Pent-2-enoyl-CoA | cytosol | - | - | -

Genes: k141_27_93, k141_27_94, k141_10_54, k141_27_95

Subsystem: Membrane Lipid Metabolism